# Metabolic pathways - Niabella soli (part 1 of 6)
KEGG pathway nso01100
Organism: Niabella soli (Prokaryotes > Bacteria > Bacteroidota > Niabella)
Derived from the reference map by orthology, which does not show that the pathway is active here.
Class: Pathway map

## Fatty acid biosynthesis, elongation (module M00083, complete in this genome)
1) Acetyl-[acyl-carrier protein] + Malonyl-[acyl-carrier protein] <=> Acetoacetyl-[acp]. Acetyl-[acyl-carrier protein] + Malonyl-[acyl-carrier protein] <=> Acetoacetyl-[acp] + CO2 + Acyl-carrier protein (R04355, EC 2.3.1.179, 2.3.1.41). Catalysed by 3-oxoacyl-[acyl-carrier-protein] synthase I: NIASO_13495, NIASO_13525, NIASO_13560; 3-oxoacyl-[acyl-carrier-protein] synthase II: NIASO_13240, NIASO_16905.
2) Acetoacetyl-[acp] <=> (3R)-3-Hydroxybutanoyl-[acyl-carrier protein]. (3R)-3-Hydroxybutanoyl-[acyl-carrier protein] + NADP+ <=> Acetoacetyl-[acp] + NADPH + H+ (R04533, EC 1.1.1.100). Catalysed by 3-oxoacyl-[acyl-carrier protein] reductase: NIASO_01320, NIASO_13270, NIASO_15495.
3) (3R)-3-Hydroxybutanoyl-[acyl-carrier protein] <=> But-2-enoyl-[acyl-carrier protein]. (3R)-3-Hydroxybutanoyl-[acyl-carrier protein] <=> But-2-enoyl-[acyl-carrier protein] + H2O (R04428, EC 4.2.1.59). Catalysed by 3-hydroxyacyl-[acyl-carrier-protein] dehydratase: NIASO_13470; UDP-3-O-[3-hydroxymyristoyl] N-acetylglucosamine deacetylase / 3-hydroxyacyl-[acyl-carrier-protein] dehydratase: NIASO_18610.
4) But-2-enoyl-[acyl-carrier protein] <=> Butyryl-[acp]. Butyryl-[acp] + NAD+ <=> But-2-enoyl-[acyl-carrier protein] + NADH + H+ (R04429, EC 1.3.1.9). Catalysed by enoyl-[acyl-carrier protein] reductase I: NIASO_06605; enoyl-[acyl-carrier protein] reductase II: NIASO_11445. Alternatively: Butyryl-[acp] + NADP+ <=> But-2-enoyl-[acyl-carrier protein] + NADPH + H+ (R04430, EC 1.3.1.10). Catalysed by enoyl-[acyl-carrier protein] reductase I: NIASO_06605.
5) Butyryl-[acp] + Malonyl-[acyl-carrier protein] <=> 3-Oxohexanoyl-[acp]. Butyryl-[acp] + Malonyl-[acyl-carrier protein] <=> 3-Oxohexanoyl-[acp] + CO2 + Acyl-carrier protein (R04952, EC 2.3.1.179, 2.3.1.41). Catalysed by 3-oxoacyl-[acyl-carrier-protein] synthase I: NIASO_13495, NIASO_13525, NIASO_13560; 3-oxoacyl-[acyl-carrier-protein] synthase II: NIASO_13240, NIASO_16905.
6) 3-Oxohexanoyl-[acp] <=> (3R)-3-Hydroxyhexanoyl-[acyl-carrier protein]. (3R)-3-Hydroxyhexanoyl-[acyl-carrier protein] + NADP+ <=> 3-Oxohexanoyl-[acp] + NADPH + H+ (R04953, EC 1.1.1.100). Catalysed by 3-oxoacyl-[acyl-carrier protein] reductase: NIASO_01320, NIASO_13270, NIASO_15495.
7) (3R)-3-Hydroxyhexanoyl-[acyl-carrier protein] <=> trans-Hex-2-enoyl-[acp]. (3R)-3-Hydroxyhexanoyl-[acyl-carrier protein] <=> trans-Hex-2-enoyl-[acp] + H2O (R04954, EC 4.2.1.59). Catalysed by 3-hydroxyacyl-[acyl-carrier-protein] dehydratase: NIASO_13470; UDP-3-O-[3-hydroxymyristoyl] N-acetylglucosamine deacetylase / 3-hydroxyacyl-[acyl-carrier-protein] dehydratase: NIASO_18610.
8) trans-Hex-2-enoyl-[acp] <=> Hexanoyl-[acp]. Hexanoyl-[acp] + NAD+ <=> trans-Hex-2-enoyl-[acp] + NADH + H+ (R04955, EC 1.3.1.9). Catalysed by enoyl-[acyl-carrier protein] reductase I: NIASO_06605; enoyl-[acyl-carrier protein] reductase II: NIASO_11445. Alternatively: Hexanoyl-[acp] + NADP+ <=> trans-Hex-2-enoyl-[acp] + NADPH + H+ (R04956, EC 1.3.1.10). Catalysed by enoyl-[acyl-carrier protein] reductase I: NIASO_06605.
9) Hexanoyl-[acp] + Malonyl-[acyl-carrier protein] <=> 3-Oxooctanoyl-[acp]. Hexanoyl-[acp] + Malonyl-[acyl-carrier protein] <=> 3-Oxooctanoyl-[acp] + CO2 + Acyl-carrier protein (R04957, EC 2.3.1.179, 2.3.1.41). Catalysed by 3-oxoacyl-[acyl-carrier-protein] synthase I: NIASO_13495, NIASO_13525, NIASO_13560; 3-oxoacyl-[acyl-carrier-protein] synthase II: NIASO_13240, NIASO_16905.
10) 3-Oxooctanoyl-[acp] <=> (3R)-3-Hydroxyoctanoyl-[acyl-carrier protein]. (3R)-3-Hydroxyoctanoyl-[acyl-carrier protein] + NADP+ <=> 3-Oxooctanoyl-[acp] + NADPH + H+ (R04536, EC 1.1.1.100). Catalysed by 3-oxoacyl-[acyl-carrier protein] reductase: NIASO_01320, NIASO_13270, NIASO_15495.
11) (3R)-3-Hydroxyoctanoyl-[acyl-carrier protein] <=> trans-Oct-2-enoyl-[acp]. (3R)-3-Hydroxyoctanoyl-[acyl-carrier protein] <=> trans-Oct-2-enoyl-[acp] + H2O (R04537, EC 4.2.1.59). Catalysed by 3-hydroxyacyl-[acyl-carrier-protein] dehydratase: NIASO_13470; UDP-3-O-[3-hydroxymyristoyl] N-acetylglucosamine deacetylase / 3-hydroxyacyl-[acyl-carrier-protein] dehydratase: NIASO_18610.
12) trans-Oct-2-enoyl-[acp] <=> Octanoyl-[acp]. Octanoyl-[acp] + NAD+ <=> trans-Oct-2-enoyl-[acp] + NADH + H+ (R04958, EC 1.3.1.9). Catalysed by enoyl-[acyl-carrier protein] reductase I: NIASO_06605; enoyl-[acyl-carrier protein] reductase II: NIASO_11445. Alternatively: Octanoyl-[acp] + NADP+ <=> trans-Oct-2-enoyl-[acp] + NADPH + H+ (R04959, EC 1.3.1.10). Catalysed by enoyl-[acyl-carrier protein] reductase I: NIASO_06605.
13) Octanoyl-[acp] + Malonyl-[acyl-carrier protein] <=> 3-Oxodecanoyl-[acp]. Octanoyl-[acp] + Malonyl-[acyl-carrier protein] <=> 3-Oxodecanoyl-[acp] + CO2 + Acyl-carrier protein (R04960, EC 2.3.1.179, 2.3.1.41). Catalysed by 3-oxoacyl-[acyl-carrier-protein] synthase I: NIASO_13495, NIASO_13525, NIASO_13560; 3-oxoacyl-[acyl-carrier-protein] synthase II: NIASO_13240, NIASO_16905.
14) 3-Oxodecanoyl-[acp] <=> (3R)-3-Hydroxydecanoyl-[acyl-carrier protein]. (3R)-3-Hydroxydecanoyl-[acyl-carrier protein] + NADP+ <=> 3-Oxodecanoyl-[acp] + NADPH (R04534, EC 1.1.1.100). Catalysed by 3-oxoacyl-[acyl-carrier protein] reductase: NIASO_01320, NIASO_13270, NIASO_15495.
15) (3R)-3-Hydroxydecanoyl-[acyl-carrier protein] <=> trans-Dec-2-enoyl-[acp]. (3R)-3-Hydroxydecanoyl-[acyl-carrier protein] <=> trans-Dec-2-enoyl-[acp] + H2O (R04535, EC 4.2.1.59). Catalysed by 3-hydroxyacyl-[acyl-carrier-protein] dehydratase: NIASO_13470; UDP-3-O-[3-hydroxymyristoyl] N-acetylglucosamine deacetylase / 3-hydroxyacyl-[acyl-carrier-protein] dehydratase: NIASO_18610.
16) trans-Dec-2-enoyl-[acp] <=> Decanoyl-[acp]. Decanoyl-[acp] + NAD+ <=> trans-Dec-2-enoyl-[acp] + NADH + H+ (R04961, EC 1.3.1.9). Catalysed by enoyl-[acyl-carrier protein] reductase I: NIASO_06605; enoyl-[acyl-carrier protein] reductase II: NIASO_11445. Alternatively: Decanoyl-[acp] + NADP+ <=> trans-Dec-2-enoyl-[acp] + NADPH + H+ (R04962, EC 1.3.1.10). Catalysed by enoyl-[acyl-carrier protein] reductase I: NIASO_06605.
17) Decanoyl-[acp] + Malonyl-[acyl-carrier protein] <=> 3-Oxododecanoyl-[acp]. Decanoyl-[acp] + Malonyl-[acyl-carrier protein] <=> 3-Oxododecanoyl-[acp] + CO2 + Acyl-carrier protein (R04963, EC 2.3.1.179, 2.3.1.41). Catalysed by 3-oxoacyl-[acyl-carrier-protein] synthase I: NIASO_13495, NIASO_13525, NIASO_13560; 3-oxoacyl-[acyl-carrier-protein] synthase II: NIASO_13240, NIASO_16905.
18) 3-Oxododecanoyl-[acp] <=> (3R)-3-Hydroxydodecanoyl-[acyl-carrier protein]. (3R)-3-Hydroxydodecanoyl-[acyl-carrier protein] + NADP+ <=> 3-Oxododecanoyl-[acp] + NADPH + H+ (R04964, EC 1.1.1.100). Catalysed by 3-oxoacyl-[acyl-carrier protein] reductase: NIASO_01320, NIASO_13270, NIASO_15495.
19) (3R)-3-Hydroxydodecanoyl-[acyl-carrier protein] <=> trans-Dodec-2-enoyl-[acp]. (3R)-3-Hydroxydodecanoyl-[acyl-carrier protein] <=> trans-Dodec-2-enoyl-[acp] + H2O (R04965, EC 4.2.1.59). Catalysed by 3-hydroxyacyl-[acyl-carrier-protein] dehydratase: NIASO_13470; UDP-3-O-[3-hydroxymyristoyl] N-acetylglucosamine deacetylase / 3-hydroxyacyl-[acyl-carrier-protein] dehydratase: NIASO_18610.
20) trans-Dodec-2-enoyl-[acp] <=> Dodecanoyl-[acyl-carrier protein]. Dodecanoyl-[acyl-carrier protein] + NAD+ <=> trans-Dodec-2-enoyl-[acp] + NADH + H+ (R04724, EC 1.3.1.9). Catalysed by enoyl-[acyl-carrier protein] reductase I: NIASO_06605; enoyl-[acyl-carrier protein] reductase II: NIASO_11445. Alternatively: Dodecanoyl-[acyl-carrier protein] + NADP+ <=> trans-Dodec-2-enoyl-[acp] + NADPH + H+ (R04725, EC 1.3.1.10). Catalysed by enoyl-[acyl-carrier protein] reductase I: NIASO_06605.
21) Dodecanoyl-[acyl-carrier protein] + Malonyl-[acyl-carrier protein] <=> 3-Oxotetradecanoyl-[acp]. Dodecanoyl-[acyl-carrier protein] + Malonyl-[acyl-carrier protein] <=> 3-Oxotetradecanoyl-[acp] + CO2 + Acyl-carrier protein (R04726, EC 2.3.1.179, 2.3.1.41). Catalysed by 3-oxoacyl-[acyl-carrier-protein] synthase I: NIASO_13495, NIASO_13525, NIASO_13560; 3-oxoacyl-[acyl-carrier-protein] synthase II: NIASO_13240, NIASO_16905.
22) 3-Oxotetradecanoyl-[acp] <=> (3R)-3-Hydroxytetradecanoyl-[acyl-carrier protein]. (3R)-3-Hydroxytetradecanoyl-[acyl-carrier protein] + NADP+ <=> 3-Oxotetradecanoyl-[acp] + NADPH + H+ (R04566, EC 1.1.1.100). Catalysed by 3-oxoacyl-[acyl-carrier protein] reductase: NIASO_01320, NIASO_13270, NIASO_15495.
23) (3R)-3-Hydroxytetradecanoyl-[acyl-carrier protein] <=> trans-Tetradec-2-enoyl-[acp]. (3R)-3-Hydroxytetradecanoyl-[acyl-carrier protein] <=> trans-Tetradec-2-enoyl-[acp] + H2O (R04568, EC 4.2.1.59). Catalysed by 3-hydroxyacyl-[acyl-carrier-protein] dehydratase: NIASO_13470; UDP-3-O-[3-hydroxymyristoyl] N-acetylglucosamine deacetylase / 3-hydroxyacyl-[acyl-carrier-protein] dehydratase: NIASO_18610.
24) trans-Tetradec-2-enoyl-[acp] <=> Tetradecanoyl-[acp]. Tetradecanoyl-[acp] + NAD+ <=> trans-Tetradec-2-enoyl-[acp] + NADH + H+ (R04966, EC 1.3.1.9). Catalysed by enoyl-[acyl-carrier protein] reductase I: NIASO_06605; enoyl-[acyl-carrier protein] reductase II: NIASO_11445. Alternatively: Tetradecanoyl-[acp] + NADP+ <=> trans-Tetradec-2-enoyl-[acp] + NADPH + H+ (R04967, EC 1.3.1.10). Catalysed by enoyl-[acyl-carrier protein] reductase I: NIASO_06605.
25) Tetradecanoyl-[acp] + Malonyl-[acyl-carrier protein] <=> 3-Oxohexadecanoyl-[acp]. Tetradecanoyl-[acp] + Malonyl-[acyl-carrier protein] <=> 3-Oxohexadecanoyl-[acp] + CO2 + Acyl-carrier protein (R04968, EC 2.3.1.179, 2.3.1.41). Catalysed by 3-oxoacyl-[acyl-carrier-protein] synthase I: NIASO_13495, NIASO_13525, NIASO_13560; 3-oxoacyl-[acyl-carrier-protein] synthase II: NIASO_13240, NIASO_16905.
26) 3-Oxohexadecanoyl-[acp] <=> (3R)-3-Hydroxypalmitoyl-[acyl-carrier protein]. (3R)-3-Hydroxypalmitoyl-[acyl-carrier protein] + NADP+ <=> 3-Oxohexadecanoyl-[acp] + NADPH + H+ (R04543, EC 1.1.1.100). Catalysed by 3-oxoacyl-[acyl-carrier protein] reductase: NIASO_01320, NIASO_13270, NIASO_15495.
27) (3R)-3-Hydroxypalmitoyl-[acyl-carrier protein] <=> trans-Hexadec-2-enoyl-[acp]. (3R)-3-Hydroxypalmitoyl-[acyl-carrier protein] <=> trans-Hexadec-2-enoyl-[acp] + H2O (R04544, EC 4.2.1.59). Catalysed by 3-hydroxyacyl-[acyl-carrier-protein] dehydratase: NIASO_13470; UDP-3-O-[3-hydroxymyristoyl] N-acetylglucosamine deacetylase / 3-hydroxyacyl-[acyl-carrier-protein] dehydratase: NIASO_18610.
28) trans-Hexadec-2-enoyl-[acp] <=> Hexadecanoyl-[acp]. Hexadecanoyl-[acp] + NAD+ <=> trans-Hexadec-2-enoyl-[acp] + NADH + H+ (R04969, EC 1.3.1.9). Catalysed by enoyl-[acyl-carrier protein] reductase I: NIASO_06605; enoyl-[acyl-carrier protein] reductase II: NIASO_11445. Alternatively: Hexadecanoyl-[acp] + NADP+ <=> trans-Hexadec-2-enoyl-[acp] + NADPH + H+ (R04970, EC 1.3.1.10). Catalysed by enoyl-[acyl-carrier protein] reductase I: NIASO_06605.

## Citrate cycle (TCA cycle, Krebs cycle) (module M00009, complete in this genome)
1) Acetyl-CoA + Oxaloacetate <=> Citrate. Citrate + CoA <=> Acetyl-CoA + H2O + Oxaloacetate (R00351, EC 2.3.3.1). Catalysed by citrate synthase: NIASO_07620.
2) Citrate <=> Isocitrate. Citrate <=> cis-Aconitate + H2O (R01325, EC 4.2.1.3). Catalysed by aconitate hydratase A / 2-methylisocitrate dehydratase: NIASO_19380, NIASO_19885. Then: Isocitrate <=> cis-Aconitate + H2O (R01900, EC 4.2.1.3). Catalysed by aconitate hydratase A / 2-methylisocitrate dehydratase: NIASO_19380, NIASO_19885. Alternatively: Citrate <=> Isocitrate (R01324, EC 4.2.1.3). Catalysed by aconitate hydratase A / 2-methylisocitrate dehydratase: NIASO_19380, NIASO_19885.
3) Isocitrate <=> 2-Oxoglutarate. Isocitrate + NADP+ <=> Oxalosuccinate + NADPH + H+ (R01899, EC 1.1.1.42). Catalysed by isocitrate dehydrogenase: NIASO_03165, NIASO_07345. Then: Oxalosuccinate <=> 2-Oxoglutarate + CO2 (R00268, EC 1.1.1.42). Catalysed by isocitrate dehydrogenase: NIASO_03165, NIASO_07345. Alternatively: Isocitrate + NADP+ <=> 2-Oxoglutarate + CO2 + NADPH + H+ (R00267, EC 1.1.1.42). Catalysed by isocitrate dehydrogenase: NIASO_03165, NIASO_07345.
4) 2-Oxoglutarate + Enzyme N6-(lipoyl)lysine => [Dihydrolipoyllysine-residue succinyltransferase] S-succinyldihydrolipoyllysine. 2-Oxoglutarate + Thiamin diphosphate <=> 3-Carboxy-1-hydroxypropyl-ThPP + CO2 (R00621, EC 1.2.4.2). Catalysed by 2-oxoglutarate dehydrogenase E1 component: NIASO_00330. Then: 3-Carboxy-1-hydroxypropyl-ThPP + Enzyme N6-(lipoyl)lysine <=> [Dihydrolipoyllysine-residue succinyltransferase] S-succinyldihydrolipoyllysine + Thiamin diphosphate (R03316, EC 1.2.4.2). Catalysed by 2-oxoglutarate dehydrogenase E1 component: NIASO_00330. Alternatively: 2-Oxoglutarate + Enzyme N6-(lipoyl)lysine <=> [Dihydrolipoyllysine-residue succinyltransferase] S-succinyldihydrolipoyllysine + CO2 (R01700, EC 1.2.4.2). Catalysed by 2-oxoglutarate dehydrogenase E1 component: NIASO_00330.
5) [Dihydrolipoyllysine-residue succinyltransferase] S-succinyldihydrolipoyllysine => Succinyl-CoA + Enzyme N6-(dihydrolipoyl)lysine. Succinyl-CoA + Enzyme N6-(dihydrolipoyl)lysine <=> CoA + [Dihydrolipoyllysine-residue succinyltransferase] S-succinyldihydrolipoyllysine (R02570, EC 2.3.1.61). Catalysed by 2-oxoglutarate dehydrogenase E2 component (dihydrolipoamide succinyltransferase): NIASO_00345, NIASO_03875.
6) Enzyme N6-(dihydrolipoyl)lysine <=> Enzyme N6-(lipoyl)lysine. Enzyme N6-(dihydrolipoyl)lysine + NAD+ <=> Enzyme N6-(lipoyl)lysine + NADH + H+ (R07618, EC 1.8.1.4). Catalysed by dihydrolipoyl dehydrogenase: NIASO_08945.
  Alternative to steps 4-5: 2-Oxoglutarate <=> Succinyl-CoA. 2 Reduced ferredoxin + Succinyl-CoA + CO2 + 2 H+ <=> 2 Oxidized ferredoxin + 2-Oxoglutarate + CoA (R01197, EC 1.2.7.11, 1.2.7.3). Catalysed by 2-oxoglutarate/2-oxoacid ferredoxin oxidoreductase subunit alpha: NIASO_17630; 2-oxoglutarate/2-oxoacid ferredoxin oxidoreductase subunit beta: NIASO_17215.
7) Succinyl-CoA <=> Succinate. ATP + Succinate + CoA <=> ADP + Orthophosphate + Succinyl-CoA (R00405, EC 6.2.1.5). Catalysed by succinyl-CoA synthetase alpha subunit: NIASO_18450; succinyl-CoA synthetase beta subunit: sucC (NIASO_00210).
8) Succinate <=> Fumarate. Quinone + Succinate <=> Hydroquinone + Fumarate (R02164, EC 1.3.5.1). Catalysed by succinate dehydrogenase flavoprotein subunit: sdhA (NIASO_11920); succinate dehydrogenase iron-sulfur subunit: NIASO_11930; succinate dehydrogenase cytochrome b subunit: NIASO_11915.
9) Fumarate <=> (S)-Malate. (S)-Malate <=> Fumarate + H2O (R01082, EC 4.2.1.2). Catalysed by fumarate hydratase, class II: NIASO_17030.
10) (S)-Malate <=> Oxaloacetate. (S)-Malate + NAD+ <=> Oxaloacetate + NADH + H+ (R00342, EC 1.1.1.37). Catalysed by malate dehydrogenase: NIASO_02730. Alternatively: (S)-Malate + Quinone <=> Oxaloacetate + Hydroquinone (R00361, EC 1.1.5.4). Catalysed by malate dehydrogenase (quinone): NIASO_20515.

## Pentose phosphate pathway (Pentose phosphate cycle) (module M00004, complete in this genome)
1) beta-D-Glucose 6-phosphate <=> D-Glucono-1,5-lactone 6-phosphate. beta-D-Glucose 6-phosphate + NADP+ <=> D-Glucono-1,5-lactone 6-phosphate + NADPH + H+ (R02736, EC 1.1.1.363, 1.1.1.49). Catalysed by glucose-6-phosphate 1-dehydrogenase: NIASO_13660, NIASO_18330. Alternatively: beta-D-Glucose 6-phosphate + NAD+ <=> D-Glucono-1,5-lactone 6-phosphate + NADH + H+ (R10907, EC 1.1.1.363). Catalysed by glucose-6-phosphate 1-dehydrogenase: NIASO_13660, NIASO_18330.
2) D-Glucono-1,5-lactone 6-phosphate <=> 6-Phospho-D-gluconate. D-Glucono-1,5-lactone 6-phosphate + H2O <=> 6-Phospho-D-gluconate (R02035, EC 3.1.1.31). Catalysed by 6-phosphogluconolactonase: NIASO_13665; 6-phosphogluconolactonase: NIASO_06825.
3) 6-Phospho-D-gluconate <=> D-Ribulose 5-phosphate. 6-Phospho-D-gluconate + NADP+ <=> D-Ribulose 5-phosphate + CO2 + NADPH + H+ (R01528, EC 1.1.1.44). Catalysed by 6-phosphogluconate dehydrogenase: NIASO_13655, NIASO_16595. Alternatively: 6-Phospho-D-gluconate + NAD+ <=> D-Ribulose 5-phosphate + CO2 + NADH + H+ (R10221, EC 1.1.1.343). Catalysed by 6-phosphogluconate dehydrogenase: NIASO_13655, NIASO_16595.
4) D-Ribulose 5-phosphate <=> D-Xylulose 5-phosphate (R01529, EC 5.1.3.1). Catalysed by ribulose-phosphate 3-epimerase: NIASO_12125.
5) From the product of step 3: D-Ribulose 5-phosphate <=> D-Ribose 5-phosphate. D-Ribose 5-phosphate <=> D-Ribulose 5-phosphate (R01056, EC 5.3.1.6). Catalysed by ribose 5-phosphate isomerase A: NIASO_12440; ribose 5-phosphate isomerase B: NIASO_17845.
6) D-Ribose 5-phosphate + D-Xylulose 5-phosphate <=> Sedoheptulose 7-phosphate + D-Glyceraldehyde 3-phosphate. Sedoheptulose 7-phosphate + D-Glyceraldehyde 3-phosphate <=> D-Ribose 5-phosphate + D-Xylulose 5-phosphate (R01641, EC 2.2.1.1). Catalysed by transketolase: NIASO_12275, NIASO_17675, NIASO_20110, NIASO_20115.
7) Sedoheptulose 7-phosphate + D-Glyceraldehyde 3-phosphate <=> D-Erythrose 4-phosphate + D-Fructose 6-phosphate (R08575, EC 2.2.1.2). Catalysed by transaldolase: NIASO_18230.
8) D-Erythrose 4-phosphate + D-Xylulose 5-phosphate <=> D-Fructose 6-phosphate + D-Glyceraldehyde 3-phosphate. D-Fructose 6-phosphate + D-Glyceraldehyde 3-phosphate <=> D-Erythrose 4-phosphate + D-Xylulose 5-phosphate (R01067, EC 2.2.1.1). Catalysed by transketolase: NIASO_12275, NIASO_17675, NIASO_20110, NIASO_20115.
9) D-Fructose 6-phosphate <=> alpha-D-Glucose 6-phosphate. alpha-D-Glucose 6-phosphate <=> D-Fructose 6-phosphate (R13199, EC 5.3.1.9). Catalysed by glucose-6-phosphate isomerase: pgi (NIASO_05445).
10) alpha-D-Glucose 6-phosphate <=> beta-D-Glucose 6-phosphate (R02739, EC 5.3.1.9). Catalysed by glucose-6-phosphate isomerase: pgi.

## Valine/isoleucine biosynthesis, pyruvate => valine / 2-oxobutanoate => isoleucine (module M00019, complete in this genome)
1) Pyruvate <=> (S)-2-Acetolactate. (S)-2-Acetolactate + CO2 <=> 2 Pyruvate (R00226, EC 2.2.1.6). Catalysed by acetolactate synthase I/II/III large subunit: NIASO_19460; acetolactate synthase I/III small subunit: NIASO_19450.
2) (S)-2-Acetolactate <=> 3-Hydroxy-3-methyl-2-oxobutanoic acid (R05071, EC 1.1.1.86). Catalysed by ketol-acid reductoisomerase: NIASO_19435.
3) 3-Hydroxy-3-methyl-2-oxobutanoic acid => (R)-2,3-Dihydroxy-3-methylbutanoate. (R)-2,3-Dihydroxy-3-methylbutanoate + NADP+ <=> 3-Hydroxy-3-methyl-2-oxobutanoic acid + NADPH + H+ (R04440, EC 1.1.1.86). Catalysed by ketol-acid reductoisomerase: NIASO_19435.
  Alternative to steps 2-3: (S)-2-Acetolactate => (R)-2,3-Dihydroxy-3-methylbutanoate. (R)-2,3-Dihydroxy-3-methylbutanoate + NADP+ <=> (S)-2-Acetolactate + NADPH + H+ (R04439, EC 1.1.1.86). Catalysed by ketol-acid reductoisomerase: NIASO_19435.
4) (R)-2,3-Dihydroxy-3-methylbutanoate <=> 3-Methyl-2-oxobutanoic acid. (R)-2,3-Dihydroxy-3-methylbutanoate <=> 3-Methyl-2-oxobutanoic acid + H2O (R04441, EC 4.2.1.9). Catalysed by dihydroxy-acid dehydratase: NIASO_19470.
5) 3-Methyl-2-oxobutanoic acid <=> L-Valine. L-Valine + 2-Oxoglutarate <=> 3-Methyl-2-oxobutanoic acid + L-Glutamate (R01214, EC 2.6.1.42). Catalysed by branched-chain amino acid aminotransferase: NIASO_09465, NIASO_17765, NIASO_19260.
6) New starting compound: 2-Oxobutanoate <=> (S)-2-Aceto-2-hydroxybutanoate. Pyruvate + 2-Oxobutanoate <=> (S)-2-Aceto-2-hydroxybutanoate + CO2 (R08648, EC 2.2.1.6). Catalysed by acetolactate synthase I/II/III large subunit: NIASO_19460; acetolactate synthase I/III small subunit: NIASO_19450.
7) (S)-2-Aceto-2-hydroxybutanoate <=> (R)-3-Hydroxy-3-methyl-2-oxopentanoate (R05069, EC 1.1.1.86). Catalysed by ketol-acid reductoisomerase: NIASO_19435.
8) (R)-3-Hydroxy-3-methyl-2-oxopentanoate => (R)-2,3-Dihydroxy-3-methylpentanoate. (R)-2,3-Dihydroxy-3-methylpentanoate + NADP+ <=> (R)-3-Hydroxy-3-methyl-2-oxopentanoate + NADPH + H+ (R05068, EC 1.1.1.86). Catalysed by ketol-acid reductoisomerase: NIASO_19435.
9) (R)-2,3-Dihydroxy-3-methylpentanoate <=> (S)-3-Methyl-2-oxopentanoic acid. (R)-2,3-Dihydroxy-3-methylpentanoate <=> (S)-3-Methyl-2-oxopentanoic acid + H2O (R05070, EC 4.2.1.9). Catalysed by dihydroxy-acid dehydratase: NIASO_19470.
10) (S)-3-Methyl-2-oxopentanoic acid <=> L-Isoleucine. L-Isoleucine + 2-Oxoglutarate <=> (S)-3-Methyl-2-oxopentanoic acid + L-Glutamate (R02199, EC 2.6.1.42). Catalysed by branched-chain amino acid aminotransferase: NIASO_09465, NIASO_17765, NIASO_19260.

## De novo purine biosynthesis, PRPP + glutamine => IMP (module M00048, complete in this genome)
1) 5-Phospho-alpha-D-ribose 1-diphosphate + L-Glutamine <=> 5-Phosphoribosylamine. 5-Phosphoribosylamine + Diphosphate + L-Glutamate <=> L-Glutamine + 5-Phospho-alpha-D-ribose 1-diphosphate + H2O (R01072, EC 2.4.2.14). Catalysed by amidophosphoribosyltransferase: NIASO_13970.
2) 5-Phosphoribosylamine <=> 5'-Phosphoribosylglycinamide. ATP + 5-Phosphoribosylamine + Glycine <=> ADP + Orthophosphate + 5'-Phosphoribosylglycinamide (R04144, EC 6.3.4.13). Catalysed by phosphoribosylamine---glycine ligase: NIASO_13025.
3) 5'-Phosphoribosylglycinamide <=> 5'-Phosphoribosyl-N-formylglycinamide. 10-Formyltetrahydrofolate + 5'-Phosphoribosylglycinamide <=> Tetrahydrofolate + 5'-Phosphoribosyl-N-formylglycinamide (R04325, EC 2.1.2.2). Catalysed by phosphoribosylglycinamide formyltransferase 1: NIASO_14330.
4) 5'-Phosphoribosyl-N-formylglycinamide <=> 2-(Formamido)-N1-(5'-phosphoribosyl)acetamidine. ATP + 5'-Phosphoribosyl-N-formylglycinamide + L-Glutamine + H2O <=> ADP + Orthophosphate + 2-(Formamido)-N1-(5'-phosphoribosyl)acetamidine + L-Glutamate (R04463, EC 6.3.5.3). Catalysed by phosphoribosylformylglycinamidine synthase subunit PurS: NIASO_03100; phosphoribosylformylglycinamidine synthase subunit PurQ / glutaminase: NIASO_11345; phosphoribosylformylglycinamidine synthase subunit PurL: NIASO_00105.
5) 2-(Formamido)-N1-(5'-phosphoribosyl)acetamidine <=> Aminoimidazole ribotide. ATP + 2-(Formamido)-N1-(5'-phosphoribosyl)acetamidine <=> ADP + Orthophosphate + Aminoimidazole ribotide (R04208, EC 6.3.3.1). Catalysed by phosphoribosylformylglycinamidine cyclo-ligase: NIASO_04810.
6) Aminoimidazole ribotide <=> 5-Carboxyamino-1-(5-phospho-D-ribosyl)imidazole. ATP + Aminoimidazole ribotide + HCO3- <=> ADP + Orthophosphate + 5-Carboxyamino-1-(5-phospho-D-ribosyl)imidazole (R07404, EC 6.3.4.18). Catalysed by 5-(carboxyamino)imidazole ribonucleotide synthase: NIASO_00640.
7) 5-Carboxyamino-1-(5-phospho-D-ribosyl)imidazole <=> 1-(5-Phospho-D-ribosyl)-5-amino-4-imidazolecarboxylate (R07405, EC 5.4.99.18). Catalysed by 5-(carboxyamino)imidazole ribonucleotide mutase: NIASO_01165.
8) 1-(5-Phospho-D-ribosyl)-5-amino-4-imidazolecarboxylate <=> 1-(5'-Phosphoribosyl)-5-amino-4-(N-succinocarboxamide)-imidazole. ATP + 1-(5-Phospho-D-ribosyl)-5-amino-4-imidazolecarboxylate + L-Aspartate <=> ADP + Orthophosphate + 1-(5'-Phosphoribosyl)-5-amino-4-(N-succinocarboxamide)-imidazole (R04591, EC 6.3.2.6). Catalysed by phosphoribosylaminoimidazole-succinocarboxamide synthase: NIASO_06815.
9) 1-(5'-Phosphoribosyl)-5-amino-4-(N-succinocarboxamide)-imidazole <=> 1-(5'-Phosphoribosyl)-5-amino-4-imidazolecarboxamide. 1-(5'-Phosphoribosyl)-5-amino-4-(N-succinocarboxamide)-imidazole <=> Fumarate + 1-(5'-Phosphoribosyl)-5-amino-4-imidazolecarboxamide (R04559, EC 4.3.2.2). Catalysed by adenylosuccinate lyase: NIASO_05235.
10) 1-(5'-Phosphoribosyl)-5-amino-4-imidazolecarboxamide <=> 1-(5'-Phosphoribosyl)-5-formamido-4-imidazolecarboxamide. 10-Formyltetrahydrofolate + 1-(5'-Phosphoribosyl)-5-amino-4-imidazolecarboxamide <=> Tetrahydrofolate + 1-(5'-Phosphoribosyl)-5-formamido-4-imidazolecarboxamide (R04560, EC 2.1.2.3). Catalysed by phosphoribosylaminoimidazolecarboxamide formyltransferase / IMP cyclohydrolase: NIASO_13380.
11) 1-(5'-Phosphoribosyl)-5-formamido-4-imidazolecarboxamide <=> IMP. IMP + H2O <=> 1-(5'-Phosphoribosyl)-5-formamido-4-imidazolecarboxamide (R01127, EC 3.5.4.10). Catalysed by phosphoribosylaminoimidazolecarboxamide formyltransferase / IMP cyclohydrolase: NIASO_13380.

## Glycolysis (Embden-Meyerhof pathway), glucose => pyruvate (module M00001, complete in this genome)
1) alpha-D-Glucose <=> alpha-D-Glucose 6-phosphate. ATP + alpha-D-Glucose <=> ADP + alpha-D-Glucose 6-phosphate (R01786, EC 2.7.1.2). Catalysed by glucokinase: NIASO_08780, NIASO_15710, NIASO_15750, NIASO_16385. Alternatively: Polyphosphate + alpha-D-Glucose <=> Polyphosphate + alpha-D-Glucose 6-phosphate (R02189, EC 2.7.1.63). Catalysed by polyphosphate glucokinase: NIASO_14020.
2) alpha-D-Glucose 6-phosphate <=> D-Fructose 6-phosphate. Reaction R13199 (pgi), as in step 9 of module M00004.
3) D-Fructose 6-phosphate <=> D-Fructose 1,6-bisphosphate. ATP + D-Fructose 6-phosphate <=> ADP + D-Fructose 1,6-bisphosphate (R00756, EC 2.7.1.11). Catalysed by ATP-dependent phosphofructokinase / diphosphate-dependent phosphofructokinase: NIASO_05310.
4) D-Fructose 1,6-bisphosphate <=> Glycerone phosphate + D-Glyceraldehyde 3-phosphate (R01068, EC 4.1.2.13). Catalysed by fructose-bisphosphate aldolase, class II: NIASO_03185; fructose-bisphosphate aldolase, class I: NIASO_00480.
5) Glycerone phosphate <=> D-Glyceraldehyde 3-phosphate. D-Glyceraldehyde 3-phosphate <=> Glycerone phosphate (R01015, EC 5.3.1.1). Catalysed by triosephosphate isomerase (TIM): tpiA (NIASO_06160).
6) D-Glyceraldehyde 3-phosphate <=> 3-Phospho-D-glyceroyl phosphate. D-Glyceraldehyde 3-phosphate + Orthophosphate + NAD+ <=> 3-Phospho-D-glyceroyl phosphate + NADH + H+ (R01061, EC 1.2.1.12). Catalysed by glyceraldehyde 3-phosphate dehydrogenase (phosphorylating): NIASO_10340.
7) 3-Phospho-D-glyceroyl phosphate <=> 3-Phospho-D-glycerate. ATP + 3-Phospho-D-glycerate <=> ADP + 3-Phospho-D-glyceroyl phosphate (R01512, EC 2.7.2.3). Catalysed by phosphoglycerate kinase: NIASO_10335.
8) 3-Phospho-D-glycerate <=> 2-Phospho-D-glycerate. 2-Phospho-D-glycerate <=> 3-Phospho-D-glycerate (R01518, EC 5.4.2.12). Catalysed by 2,3-bisphosphoglycerate-independent phosphoglycerate mutase: NIASO_19355.
9) 2-Phospho-D-glycerate <=> Phosphoenolpyruvate. 2-Phospho-D-glycerate <=> Phosphoenolpyruvate + H2O (R00658, EC 4.2.1.11). Catalysed by enolase 1/2/3: eno (NIASO_11525).
10) Phosphoenolpyruvate <=> Pyruvate. ATP + Pyruvate <=> ADP + Phosphoenolpyruvate (R00200, EC 2.7.1.40). Catalysed by pyruvate kinase: NIASO_05320.

## Heme biosynthesis, plants and bacteria, glutamate => heme (module M00121, complete in this genome)
1) L-Glutamate <=> L-Glutamyl-tRNA(Glu). tRNA(Glu) + L-Glutamate + ATP <=> L-Glutamyl-tRNA(Glu) + Diphosphate + AMP (R05578, EC 6.1.1.17). Catalysed by glutamyl-tRNA synthetase: NIASO_17650.
2) L-Glutamyl-tRNA(Glu) <=> (S)-4-Amino-5-oxopentanoate. L-Glutamyl-tRNA(Glu) + NADPH + H+ <=> (S)-4-Amino-5-oxopentanoate + tRNA(Glu) + NADP+ (R04109, EC 1.2.1.70). Catalysed by glutamyl-tRNA reductase: NIASO_14230.
3) (S)-4-Amino-5-oxopentanoate <=> 5-Aminolevulinate. 5-Aminolevulinate <=> (S)-4-Amino-5-oxopentanoate (R02272, EC 5.4.3.8). Catalysed by glutamate-1-semialdehyde 2,1-aminomutase: NIASO_04275, NIASO_15650, NIASO_16865.
4) 5-Aminolevulinate <=> Porphobilinogen. 2 5-Aminolevulinate <=> Porphobilinogen + 2 H2O (R00036, EC 4.2.1.24). Catalysed by porphobilinogen synthase: NIASO_14190.
5) Porphobilinogen <=> Hydroxymethylbilane. 4 Porphobilinogen + H2O <=> Hydroxymethylbilane + 4 Ammonia (R00084, EC 2.5.1.61). Catalysed by hydroxymethylbilane synthase: NIASO_14225.
6) Hydroxymethylbilane <=> Uroporphyrinogen III. Hydroxymethylbilane <=> Uroporphyrinogen III + H2O (R03165, EC 4.2.1.75). Catalysed by uroporphyrinogen-III synthase: NIASO_14220, NIASO_19290.
7) Uroporphyrinogen III <=> Coproporphyrinogen III. Uroporphyrinogen III <=> Coproporphyrinogen III + 4 CO2 (R03197, EC 4.1.1.37). Catalysed by uroporphyrinogen decarboxylase: hemE (NIASO_14210).
8) Coproporphyrinogen III <=> Protoporphyrinogen IX. Coproporphyrinogen III + Oxygen <=> Protoporphyrinogen IX + 2 CO2 + 2 H2O (R03220, EC 1.3.3.3). Catalysed by coproporphyrinogen III oxidase: NIASO_14200. Alternatively: Coproporphyrinogen III + 2 S-Adenosyl-L-methionine <=> Protoporphyrinogen IX + 2 CO2 + 2 L-Methionine + 2 5'-Deoxyadenosine (R06895, EC 1.3.98.3). Catalysed by oxygen-independent coproporphyrinogen III oxidase: NIASO_09260.
9) Protoporphyrinogen IX <=> Protoporphyrin. Protoporphyrinogen IX + 3 Acceptor <=> Protoporphyrin + 3 Reduced acceptor (R12605, EC 1.3.99.-). Catalysed by protoporphyrinogen IX oxidase: NIASO_14260.
10) Protoporphyrin <=> Heme. Protoporphyrin + Fe2+ <=> Heme + 2 H+ (R00310, EC 4.98.1.1). Catalysed by protoporphyrin/coproporphyrin ferrochelatase: NIASO_14235.

## Histidine biosynthesis, PRPP => histidine (module M00026, complete in this genome)
1) 5-Phospho-alpha-D-ribose 1-diphosphate <=> 1-(5-Phospho-D-ribosyl)-ATP. 1-(5-Phospho-D-ribosyl)-ATP + Diphosphate <=> ATP + 5-Phospho-alpha-D-ribose 1-diphosphate (R01071, EC 2.4.2.17). Catalysed by ATP phosphoribosyltransferase: hisG (NIASO_06275).
2) 1-(5-Phospho-D-ribosyl)-ATP <=> Phosphoribosyl-AMP. 1-(5-Phospho-D-ribosyl)-ATP + H2O <=> Phosphoribosyl-AMP + Diphosphate (R04035, EC 3.6.1.31). Catalysed by phosphoribosyl-AMP cyclohydrolase / phosphoribosyl-ATP pyrophosphohydrolase: NIASO_06320.
3) Phosphoribosyl-AMP <=> 5-(5-Phospho-D-ribosylaminoformimino)-1-(5-phosphoribosyl)-imidazole-4-carboxamide. Phosphoribosyl-AMP + H2O <=> 5-(5-Phospho-D-ribosylaminoformimino)-1-(5-phosphoribosyl)-imidazole-4-carboxamide (R04037, EC 3.5.4.19). Catalysed by phosphoribosyl-AMP cyclohydrolase / phosphoribosyl-ATP pyrophosphohydrolase: NIASO_06320.
4) 5-(5-Phospho-D-ribosylaminoformimino)-1-(5-phosphoribosyl)-imidazole-4-carboxamide <=> N-(5'-Phospho-D-1'-ribulosylformimino)-5-amino-1-(5''-phospho-D-ribosyl)-4-imidazolecarboxamide (R04640, EC 5.3.1.16). Catalysed by phosphoribosylformimino-5-aminoimidazole carboxamide ribotide isomerase: NIASO_06305.
5) N-(5'-Phospho-D-1'-ribulosylformimino)-5-amino-1-(5''-phospho-D-ribosyl)-4-imidazolecarboxamide <=> D-erythro-1-(Imidazol-4-yl)glycerol 3-phosphate. N-(5'-Phospho-D-1'-ribulosylformimino)-5-amino-1-(5''-phospho-D-ribosyl)-4-imidazolecarboxamide + L-Glutamine <=> D-erythro-1-(Imidazol-4-yl)glycerol 3-phosphate + 1-(5'-Phosphoribosyl)-5-amino-4-imidazolecarboxamide + L-Glutamate (R04558, EC 4.3.2.10). Catalysed by imidazole glycerol-phosphate synthase subunit HisF: NIASO_01460, NIASO_06315; imidazole glycerol-phosphate synthase subunit HisH: hisH (NIASO_01465), NIASO_06295.
6) D-erythro-1-(Imidazol-4-yl)glycerol 3-phosphate <=> 3-(Imidazol-4-yl)-2-oxopropyl phosphate. D-erythro-1-(Imidazol-4-yl)glycerol 3-phosphate <=> 3-(Imidazol-4-yl)-2-oxopropyl phosphate + H2O (R03457, EC 4.2.1.19). Catalysed by imidazoleglycerol-phosphate dehydratase / histidinol-phosphatase: NIASO_06290.
7) 3-(Imidazol-4-yl)-2-oxopropyl phosphate <=> L-Histidinol phosphate. L-Histidinol phosphate + 2-Oxoglutarate <=> 3-(Imidazol-4-yl)-2-oxopropyl phosphate + L-Glutamate (R03243, EC 2.6.1.9). Catalysed by histidinol-phosphate aminotransferase: NIASO_06285.
8) L-Histidinol phosphate <=> L-Histidinol. L-Histidinol phosphate + H2O <=> L-Histidinol + Orthophosphate (R03013, EC 3.1.3.15). Catalysed by imidazoleglycerol-phosphate dehydratase / histidinol-phosphatase: NIASO_06290.
9) L-Histidinol <=> L-Histidinal. L-Histidinol + NAD+ <=> L-Histidinal + NADH + H+ (R03012, EC 1.1.1.23). Catalysed by histidinol dehydrogenase: hisD (NIASO_06280).
10) L-Histidinal <=> L-Histidine. L-Histidinal + H2O + NAD+ <=> L-Histidine + NADH + H+ (R01163, EC 1.1.1.23). Catalysed by histidinol dehydrogenase: hisD.

## Lysine biosynthesis, DAP aminotransferase pathway, aspartate => lysine (module M00527, complete in this genome)
1) L-Aspartate <=> 4-Phospho-L-aspartate. ATP + L-Aspartate <=> ADP + 4-Phospho-L-aspartate (R00480, EC 2.7.2.4). Catalysed by aspartate kinase: NIASO_00410, NIASO_05425; bifunctional aspartokinase / homoserine dehydrogenase 1: NIASO_19945.
2) 4-Phospho-L-aspartate <=> L-Aspartate 4-semialdehyde. L-Aspartate 4-semialdehyde + Orthophosphate + NADP+ <=> 4-Phospho-L-aspartate + NADPH + H+ (R02291, EC 1.2.1.11). Catalysed by aspartate-semialdehyde dehydrogenase: NIASO_18055.
3) L-Aspartate 4-semialdehyde <=> (2S,4S)-4-Hydroxy-2,3,4,5-tetrahydrodipicolinate. L-Aspartate 4-semialdehyde + Pyruvate <=> (2S,4S)-4-Hydroxy-2,3,4,5-tetrahydrodipicolinate + H2O (R10147, EC 4.3.3.7). Catalysed by 4-hydroxy-tetrahydrodipicolinate synthase: NIASO_01525, NIASO_02245, NIASO_20195.
4) (2S,4S)-4-Hydroxy-2,3,4,5-tetrahydrodipicolinate <=> 2,3,4,5-Tetrahydrodipicolinate. 2,3,4,5-Tetrahydrodipicolinate + NAD+ + H2O <=> (2S,4S)-4-Hydroxy-2,3,4,5-tetrahydrodipicolinate + NADH + H+ (R04198, EC 1.17.1.8). Catalysed by 4-hydroxy-tetrahydrodipicolinate reductase: NIASO_12075. Alternatively: 2,3,4,5-Tetrahydrodipicolinate + NADP+ + H2O <=> (2S,4S)-4-Hydroxy-2,3,4,5-tetrahydrodipicolinate + NADPH + H+ (R04199, EC 1.17.1.8). Catalysed by 4-hydroxy-tetrahydrodipicolinate reductase: NIASO_12075.
5) 2,3,4,5-Tetrahydrodipicolinate <=> LL-2,6-Diaminoheptanedioate. LL-2,6-Diaminoheptanedioate + 2-Oxoglutarate <=> 2,3,4,5-Tetrahydrodipicolinate + L-Glutamate + H2O (R07613, EC 2.6.1.83). Catalysed by LL-diaminopimelate aminotransferase: NIASO_01115.
6) LL-2,6-Diaminoheptanedioate <=> meso-2,6-Diaminoheptanedioate (R02735, EC 5.1.1.7). Catalysed by diaminopimelate epimerase: NIASO_07385.
7) meso-2,6-Diaminoheptanedioate <=> L-Lysine. meso-2,6-Diaminoheptanedioate <=> L-Lysine + CO2 (R00451, EC 4.1.1.20). Catalysed by diaminopimelate decarboxylase: NIASO_10595.
